Tyrosine metabolism in Helicobacter pylori NQ4060
Subsystem of AGORA2 Helicobacter pylori NQ4060, a genome-scale metabolic model of Helicobacter pylori NQ4060, version 2.01. It holds 6 reactions and 6 genes.
Reactions are grouped by the subsystem they have in other AGORA2 strains.

- 3,4-Dihydroxymandelaldehyde + H+ + NADH <-> 3,4-Dihydroxyphenylethyleneglycol + NAD+ in the cytoplasm. 3, 4-Dihydroxyphenylethyleneglycol:NAD+ Oxidoreductase (EC 1.1.1.1), encoded by HPNQ4060_RS08065. Rhea 31150; KEGG R04880; MetaNetX MNXR94833.
- L-Arogenate + NAD+ <-> CO2 + NADH + L-tyrosine in the cytoplasm. Arogenate dehydrogenase (NAD+) (EC 1.3.1.43), encoded by 981218.3.1107_24.peg. MetaNetX MNXR7251.
- 2-Oxoglutarate + L-tyrosine <-> 3-(4-hydroxyphenyl)pyruvate + L-glutamate in the cytoplasm. Tyrosine Transaminase (EC 2.6.1.1, 2.6.1.5, 2.6.1.57, 2.6.1.9), encoded by 981218.3.131_10_21.peg. KEGG R00734; MetaNetX MNXR105000.
- Maleylpyruvate <-> 3-Fumarylpyruvate in the cytoplasm. 3-Maleylpyruvate cis-trans-isomerase, encoded by WP_025447271.1.
- NAD+ + Prephenate -> 3-(4-hydroxyphenyl)pyruvate + CO2 + NADH in the cytoplasm. prephenate dehydrogenase (EC 1.3.1.12), encoded by 981218.3.1107_24.peg. MetaNetX MNXR4402.
- NADP+ + Prephenate -> 3-(4-hydroxyphenyl)pyruvate + CO2 + NADPH in the cytoplasm. PrephenateNADP+ oxidoreductase(decarboxylating) (EC 1.3.1.13), encoded by HPNQ4060_RS05595 or WP_000643546.1. MetaNetX MNXR4403.